One subsystem of ARA (lmarmiesse/TIMViz), a genome-scale metabolic model of Arabidopsis thaliana: 4 reactions and 11 genes.

reaction | equation | compartment | EC | gene rule | PMID
RXNQT-4391 | O-(S-(9Z)-octadecenoylpantetheine-4'-phosphoryl)-L-serine residue + sn-glycerol-3-phosphate → 1-oleyl-2-lyso-phosphatidate + a holo-[acyl-carrier protein] | cytosol | 2.3.1.15 | ATS1 [AT1G32200] | -
RXNQT-4388 | 1-oleyl-2-lyso-phosphatidate + Palmitoyl-ACP → 1-18:1-2-16:0-phosphatidate + a holo-[acyl-carrier protein] | cytosol | 2.3.1.51 | ATS2 [AT4G30580] | -
RXNQT-4389 | H+ + 1-18:1-2-16:0-phosphatidate + CTP → diphosphate + CDP-1-18:1(9Z)-2-16:0-glycerol | cytosol | 2.7.7.41 | CDS4 [AT2G45150] or CDS5 [AT3G60620] or AT4G26770 or CDS2 [AT4G22340] or CDS1 [AT1G62430] or GQT-550 or GQT-551 | -
RXNQT-4392 | CDP-1-18:1(9Z)-2-16:0-glycerol + sn-glycerol-3-phosphate → H+ + phosphatidylglycerophosphate (1-octadecenoyl(9Z), 2-palmitoyl) + CMP | cytosol | 2.7.8.5 | PGP1 [AT2G39290] or PGPS2 [AT3G55030] | -

Genes: CDS4, CDS5, AT4G26770, CDS2, CDS1, GQT-550, GQT-551, ATS2, ATS1, PGP1, PGPS2

Subsystem: CDP-diacylglycerol biosynthesis IV